bin74.mdl (vicru93/Community-scale-metabolic-modelling-in-AD), a genome-scale metabolic model of an organism or community that the file does not name: subsystems with one or two reactions
The model file names no subsystems; reactions are grouped by the subsystem or pathway that their identifiers have in BiGG, VMH, KEGG or MetaCyc, so a group may be only a fragment of its pathway.

Biosynthesis of siderophore group nonribosomal peptides
- H2O + Isochorismate => Pyruvate + 2,3-Dihydroxy-2,3-dihydrobenzoate in the cytosol. Isochorismate pyruvate-hydrolase (EC 3.3.2.1), encoded by bin74.fa_assembly.RAST.CDS.2151_mRNA and bin74.fa_assembly.RAST.CDS.2151.

Amino Acid Metabolism
- H2O + gly-asp-L <=> Glycine + L-Aspartate in the cytosol. aminopeptidase (EC 3.4.13.18), encoded by (bin74.fa_assembly.RAST.CDS.468 and bin74.fa_assembly.RAST.CDS.468_mRNA) or (bin74.fa_assembly.RAST.CDS.496_mRNA and bin74.fa_assembly.RAST.CDS.496).
- H2O + gly-glu-L <=> L-Glutamate + Glycine in the cytosol. methionyl aminopeptidase, encoded by (bin74.fa_assembly.RAST.CDS.468 and bin74.fa_assembly.RAST.CDS.468_mRNA) or (bin74.fa_assembly.RAST.CDS.496_mRNA and bin74.fa_assembly.RAST.CDS.496).

Pentose and glucuronate interconversions
- UTP + Glucose-1-phosphate => PPi + UDP-glucose in the cytosol. UTP:alpha-D-glucose-1-phosphate uridylyltransferase (EC 2.7.7.9), encoded by bin74.fa_assembly.RAST.CDS.591_mRNA and bin74.fa_assembly.RAST.CDS.591.
- H2O + 2 NAD + UDP-glucose <=> 2 NADH + 3 H+ + UDPglucuronate in the cytosol. UDP-glucose:NAD+ 6-oxidoreductase (EC 1.1.1.22), encoded by bin74.fa_assembly.RAST.CDS.3744 and bin74.fa_assembly.RAST.CDS.3744_mRNA and bin74.fa_assembly.RAST.CDS.2486 and bin74.fa_assembly.RAST.CDS.592_mRNA and bin74.fa_assembly.RAST.CDS.592 and bin74.fa_assembly.RAST.CDS.2486_mRNA.

(aminomethyl)phosphonate degradation
- H2O + PPi => 2 Phosphate + H+ in the cytosol. diphosphate phosphohydrolase (EC 3.6.1.1), encoded by bin74.fa_assembly.RAST.CDS.1812_mRNA and bin74.fa_assembly.RAST.CDS.1812 and bin74.fa_assembly.RAST.CDS.3075 and bin74.fa_assembly.RAST.CDS.3075_mRNA.

Sulfur metabolism
- H2O + Homocysteine <=> NH3 + H+ + 2-Oxobutyrate + H2S in the cytosol. L-homocysteine hydrogen-sulfide-lyase (deaminating; 2-oxobutanoate-forming) (EC 4.4.1.2), encoded by bin74.fa_assembly.RAST.CDS.3277 and bin74.fa_assembly.RAST.CDS.3277_mRNA.
- 3-phosphoadenylylsulfate + trdrd => Adenosine 3-5-bisphosphate + H+ + Sulfite + trdox in the cytosol. adenosine 3',5'-bisphosphate,sulfite:oxidized-thioredoxin oxidoreductase (3'-phosphoadenosine-5'-phosphosulfate -forming) (EC 1.8.4.8), encoded by bin74.fa_assembly.RAST.CDS.747 and bin74.fa_assembly.RAST.CDS.1576.

Fatty acid biosynthesis
- ATP + H2CO3 + Holo-[carboxylase] => ADP + Phosphate + H+ + Carboxybiotin-carboxyl-carrier protein in the cytosol. biotin-carboxyl-carrier-protein:carbon-dioxide ligase (ADP-forming) (EC 6.3.4.14), encoded by bin74.fa_assembly.RAST.CDS.1705.
- ATP + CoA + Palmitate => PPi + AMP + H+ + Palmitoyl-CoA in the cytosol. Palmitate:CoA ligase (AMP-forming) (EC 6.2.1.3), encoded by bin74.fa_assembly.RAST.CDS.2261_mRNA and bin74.fa_assembly.RAST.CDS.2261 and bin74.fa_assembly.RAST.CDS.1086_mRNA and bin74.fa_assembly.RAST.CDS.1086.

Taurine and hypotaurine metabolism
- ATP + Acetate <=> ADP + Acetylphosphate in the cytosol. ATP:acetate phosphotransferase (EC 2.7.2.1, 2.7.2.15), encoded by bin74.fa_assembly.RAST.CDS.3226 and bin74.fa_assembly.RAST.CDS.3226_mRNA.
- Phosphate + Acetyl-CoA <=> CoA + Acetylphosphate in the cytosol. acetyl-CoA:phosphate acetyltransferase (EC 2.3.1.8), encoded by bin74.fa_assembly.RAST.CDS.3225 and bin74.fa_assembly.RAST.CDS.3225_mRNA.

Phenylalanine metabolism
- NAD + CoA + Acetaldehyde <=> NADH + Acetyl-CoA + H+ in the cytosol. acetaldehyde:NAD+ oxidoreductase (CoA-acetylating) (EC 1.2.1.10), encoded by bin74.fa_assembly.RAST.CDS.3256_mRNA and bin74.fa_assembly.RAST.CDS.3256.
- 2-Oxoglutarate + L-Phenylalanine <=> L-Glutamate + Phenylpyruvate in the cytosol. L-Phenylalanine:2-oxoglutarate aminotransferase (EC 2.6.1.57, 2.6.1.58, 2.6.1.1, 2.6.1.9, 2.6.1.5), encoded by (bin74.fa_assembly.RAST.CDS.1630_mRNA and bin74.fa_assembly.RAST.CDS.1607 and bin74.fa_assembly.RAST.CDS.2787 and bin74.fa_assembly.RAST.CDS.1630 and bin74.fa_assembly.RAST.CDS.731) or (bin74.fa_assembly.RAST.CDS.731 and bin74.fa_assembly.RAST.CDS.1607) or bin74.fa_assembly.RAST.CDS.2787.

Fatty Acid Degradation
- 2 Acetyl-CoA <=> CoA + Acetoacetyl-CoA in the cytosol. Acetyl-CoA:acetyl-CoA C-acetyltransferase (EC 2.3.1.9), encoded by bin74.fa_assembly.RAST.CDS.411_mRNA and bin74.fa_assembly.RAST.CDS.411.

Transport, Nuclear
- NH3 [extracellular space] <=> NH3 [cytosol]. Ammonia transport via diffusion, encoded by bin74.fa_assembly.RAST.CDS.1445 and bin74.fa_assembly.RAST.CDS.1719_mRNA and bin74.fa_assembly.RAST.CDS.1719 and bin74.fa_assembly.RAST.CDS.1445_mRNA.

Steroid hormone biosynthesis
- H2O + Estrone 3-sulfate <=> Sulfate + H+ + Estrone in the cytosol. Estrone 3-sulfate sulfohydrolase (EC 3.1.6.1, 3.1.6.2), encoded by bin74.fa_assembly.RAST.CDS.1832_mRNA and bin74.fa_assembly.RAST.CDS.1832.

L-lysine biosynthesis I
- Pyruvate + L-Aspartate4-semialdehyde => 2 H2O + H+ + Dihydrodipicolinate in the cytosol. L-Aspartate-4-semialdehyde hydro-lyase (adding pyruvate and cyclizing) (EC 4.2.1.52), encoded by bin74.fa_assembly.RAST.CDS.1780 and bin74.fa_assembly.RAST.CDS.1780_mRNA.

Peptidoglycan Metabolism
- ATP + NH3 + Undecaprenyl-diphospho-N-acetylmuramoyl-(N-acetylglucosamine)-L-alanyl-D-glutamyl-L-lysyl-D-alanyl-D-alanine => ADP + Phosphate + H+ + Undecaprenyl-diphospho-N-acetylmuramoyl-(N-acetylglucosamine)-L-alanyl-D-glutaminyl-L-lysyl-D-alanyl-D-alanine in the cytosol. Undecaprenyl-diphospho-N-acetylmuramoyl-(N-acetylglucosamine)- (EC 6.3.1.2), encoded by bin74.fa_assembly.RAST.CDS.1269 and bin74.fa_assembly.RAST.CDS.1269_mRNA and bin74.fa_assembly.RAST.CDS.1727_mRNA and bin74.fa_assembly.RAST.CDS.1727.

Synthesis and degradation of ketone bodies
- H2O + Acetyl-CoA + Acetoacetyl-CoA => CoA + H+ + HMG-CoA in the cytosol. acetyl-CoA:acetoacetyl-CoA C-acetyltransferase (thioester-hydrolysing, carboxymethyl-forming) (EC 4.1.3.5, 2.3.3.10), encoded by bin74.fa_assembly.RAST.CDS.3534_mRNA and bin74.fa_assembly.RAST.CDS.3534.

Cell Envelope Biosynthesis
- H2O + GDP-mannose <=> GDP + D-Mannose in the cytosol. GDP-mannose mannosyl hydrolase, encoded by (bin74.fa_assembly.RAST.CDS.93_mRNA and bin74.fa_assembly.RAST.CDS.93) or bin74.fa_assembly.RAST.CDS.93.

superoxide radicals degradation
- O2 + H2O2 => 2 H+ + 2 O2- in the cytosol. Superoxide:superoxide oxidoreductase (EC 1.15.1.1), encoded by bin74.fa_assembly.RAST.CDS.1043_mRNA and bin74.fa_assembly.RAST.CDS.1043.

Ubiquinone and other terpenoid-quinone biosynthesis
- 2-Oxoglutarate + L-Tyrosine <=> L-Glutamate + p-hydroxyphenylpyruvate in the cytosol. L-Tyrosine:2-oxoglutarate aminotransferase (EC 2.6.1.57, 2.6.1.1, 2.6.1.9, 2.6.1.5), encoded by (bin74.fa_assembly.RAST.CDS.1630_mRNA and bin74.fa_assembly.RAST.CDS.1607 and bin74.fa_assembly.RAST.CDS.2787 and bin74.fa_assembly.RAST.CDS.1630 and bin74.fa_assembly.RAST.CDS.731) or (bin74.fa_assembly.RAST.CDS.731 and bin74.fa_assembly.RAST.CDS.1607) or bin74.fa_assembly.RAST.CDS.2787.

Respiration
- ATP + Phosphate <=> ADP + PPi in the cytosol. polyphosphate kinase (EC 2.7.4.1), encoded by bin74.fa_assembly.RAST.CDS.307 and bin74.fa_assembly.RAST.CDS.307_mRNA.

Starch and sucrose metabolism
- beta-D-Glucose 1-phosphate <=> beta-D-Glucose 6-phosphate in the cytosol. beta-D-Glucose 1-phosphate 1,6-phosphomutase (EC 5.4.2.6), encoded by bin74.fa_assembly.RAST.CDS.2561 and bin74.fa_assembly.RAST.CDS.1765_mRNA and bin74.fa_assembly.RAST.CDS.1765 and bin74.fa_assembly.RAST.CDS.2561_mRNA.

rubber biosynthesis
- Isopentenyldiphosphate + Farnesyldiphosphate => PPi + H+ + trans,trans,cis-Geranylgeranyl diphosphate in the cytosol. Farnesyl diphosphate:Isopentenyl diphosphate farnesyl cistransferase (EC 2.5.1.-), encoded by bin74.fa_assembly.RAST.CDS.3672_mRNA and bin74.fa_assembly.RAST.CDS.25_mRNA and bin74.fa_assembly.RAST.CDS.3672 and bin74.fa_assembly.RAST.CDS.25.

Carbon fixation in photosynthetic organisms
- H2O + CO2 + D-Ribulose 1,5-bisphosphate <=> 2 H+ + 2 3-Phosphoglycerate in the cytosol. 3-phospho-D-glycerate carboxy-lyase (dimerizing; D-ribulose-1,5-bisphosphate-forming) (EC 4.1.1.39), encoded by bin74.fa_assembly.RAST.CDS.1353_mRNA and bin74.fa_assembly.RAST.CDS.1353.
- Phosphate + D-fructose-6-phosphate => D-Erythrose4-phosphate + H2O + Acetylphosphate in the cytosol. D-fructose-6-phosphate D-erythrose-4-phosphate-lyase (adding phosphate; acetyl-phosphate-forming) (EC 4.1.2.22), no gene assigned.

Peptidoglycan biosynthesis
- ATP + NH3 + Undecaprenyl-diphospho-N-acetylmuramoyl-(N-acetylglucosamine)-L-alanyl-gamma-D-glutamyl-L-lysyl-D-alanyl-D-alanine => ADP + Phosphate + H+ + Undecaprenyl-diphospho-N-acetylmuramoyl-(N-acetylglucosamine)-L-alanyl-D-isoglutaminyl-L-lysyl-D-alanyl-D-alanine in the cytosol. Undecaprenyl-diphospho-N-acetylmuramoyl-(N-acetylglucosamine)-L-alanyl-gamma-D-glutamyl-L-lysyl-D-alanyl-D-alanine:ammonia ligase (ADP-forming) (EC 6.3.5.-), encoded by bin74.fa_assembly.RAST.CDS.1269 and bin74.fa_assembly.RAST.CDS.1269_mRNA and bin74.fa_assembly.RAST.CDS.1727_mRNA and bin74.fa_assembly.RAST.CDS.1727.
- ATP + NH3 + Undecaprenyl-diphospho-N-acetylmuramoyl--N-acetylglucosamine-L-ala-D-glu-meso-2-6-diaminopimeloyl-D-ala-D-ala => ADP + Phosphate + H+ + Undecaprenyl-diphospho-N-acetylmuramoyl-(N-acetylglucosamine)-L-alanyl-D-glutaminyl-meso-2,6-diaminopimeloyl-D-alanyl-D-alanine in the cytosol. Undecaprenyl-diphospho-N-acetylmuramoyl-(N-acetylglucosamine)- (EC 6.3.1.2), encoded by bin74.fa_assembly.RAST.CDS.1269 and bin74.fa_assembly.RAST.CDS.1269_mRNA and bin74.fa_assembly.RAST.CDS.1727_mRNA and bin74.fa_assembly.RAST.CDS.1727.

Fatty acid activation
- ATP + CoA + hexadecenoate => PPi + AMP + Hexadecenoyl-CoA in the cytosol. fatty-acid--CoA ligase (hexadecenoate), peroxisomal, encoded by bin74.fa_assembly.RAST.CDS.2261_mRNA and bin74.fa_assembly.RAST.CDS.2261 and bin74.fa_assembly.RAST.CDS.1086_mRNA and bin74.fa_assembly.RAST.CDS.1086.
- ATP + CoA + octadecenoate => PPi + AMP + Octadecenoyl-CoA in the cytosol. fatty-acid--CoA ligase (octadecenoate), encoded by bin74.fa_assembly.RAST.CDS.2261_mRNA and bin74.fa_assembly.RAST.CDS.2261 and bin74.fa_assembly.RAST.CDS.1086_mRNA and bin74.fa_assembly.RAST.CDS.1086.

Glutathione metabolism
- H2O + Cys-Gly <=> Glycine + L-Cysteine in the cytosol. L-cysteinylglycine dipeptidase (EC 3.4.11.2, 3.4.11.23, 3.4.13.18, 3.4.11.1, 3.4.13.-), encoded by bin74.fa_assembly.RAST.CDS.2477 and bin74.fa_assembly.RAST.CDS.2477_mRNA.
- 2 H2O + ATP + 5-Oxoproline => ADP + Phosphate + L-Glutamate + H+ in the cytosol. 5-oxo-L-proline amidohydrolase (ATP-hydrolysing) (EC 3.5.2.9), encoded by (bin74.fa_assembly.RAST.CDS.2047 and bin74.fa_assembly.RAST.CDS.2046) or (bin74.fa_assembly.RAST.CDS.2047 and bin74.fa_assembly.RAST.CDS.2046).

adenosylcobalamin biosynthesis II (aerobic)
- S-Adenosyl-L-methionine + UroporphyrinogenIII <=> S-Adenosyl-homocysteine + H+ + Precorrin 1 in the cytosol. S-adenosyl-L-methionine:uroporphyrinogen-III C-methyltransferase (EC 2.1.1.107), encoded by bin74.fa_assembly.RAST.CDS.451_mRNA and bin74.fa_assembly.RAST.CDS.451.
- S-Adenosyl-L-methionine + Precorrin 1 <=> S-Adenosyl-homocysteine + Precorrin 2 in the cytosol. S-adenosyl-L-methionine:precorrin-1 C-methyltransferase (EC 2.1.1.107), encoded by bin74.fa_assembly.RAST.CDS.451_mRNA and bin74.fa_assembly.RAST.CDS.451.

Butanoate metabolism
- ATP + CoA + Acetoacetate => PPi + AMP + H+ + Acetoacetyl-CoA in the cytosol. Acetoacetate:CoA ligase (AMP-forming) (EC 6.2.1.16), encoded by bin74.fa_assembly.RAST.CDS.2261_mRNA and bin74.fa_assembly.RAST.CDS.2261 and bin74.fa_assembly.RAST.CDS.1086_mRNA and bin74.fa_assembly.RAST.CDS.1086.
- H+ + (2S)-2-hydroxy-2-methyl-3-oxobutanoate => CO2 + (-)-acetoin in the cytosol. (S)-2-Hydroxy-2-methyl-3-oxobutanoate carboxy-lyase (EC 4.1.1.5), encoded by bin74.fa_assembly.RAST.CDS.2205 and bin74.fa_assembly.RAST.CDS.2205_mRNA.

Tyrosine metabolism
- H+ + L-Tyrosine => CO2 + Tyramine in the cytosol. L-tyrosine carboxy-lyase (tyramine-forming) (EC 4.1.1.28, 4.1.1.25), encoded by bin74.fa_assembly.RAST.CDS.3730_mRNA and bin74.fa_assembly.RAST.CDS.3730.

aerobic respiration I (cytochrome c)
- NADH + H+ + Ubiquinone-8 => NAD + Ubiquinol-8 in the cytosol. dihydronicotinamide adenine dinucleotide-coenzyme Q reductase (EC 1.6.5.9, 1.6.5.3, 1.6.5.2), encoded by bin74.fa_assembly.RAST.CDS.3276_mRNA and bin74.fa_assembly.RAST.CDS.3276.

Benzoate degradation
- H+ + 4-Carboxymuconolactone => CO2 + 3-oxoadipate-enol-lactone in the cytosol. 4-Carboxymuconolactone carboxy-lyase (EC 4.1.1.44), encoded by bin74.fa_assembly.RAST.CDS.2984_mRNA and bin74.fa_assembly.RAST.CDS.3542 and bin74.fa_assembly.RAST.CDS.986 and bin74.fa_assembly.RAST.CDS.3542_mRNA and bin74.fa_assembly.RAST.CDS.2635 and bin74.fa_assembly.RAST.CDS.2635_mRNA and bin74.fa_assembly.RAST.CDS.986_mRNA and bin74.fa_assembly.RAST.CDS.2216_mRNA and bin74.fa_assembly.RAST.CDS.1984 and bin74.fa_assembly.RAST.CDS.2984 and bin74.fa_assembly.RAST.CDS.2216 and bin74.fa_assembly.RAST.CDS.2709 and bin74.fa_assembly.RAST.CDS.2709_mRNA and bin74.fa_assembly.RAST.CDS.1984_mRNA.

long-chain fatty acid activation
- ATP + CoA + ocdca => PPi + AMP + H+ + strcoa in the cytosol. acyl-coenzyme A ligase (EC 6.2.1.3), encoded by bin74.fa_assembly.RAST.CDS.2261_mRNA and bin74.fa_assembly.RAST.CDS.2261 and bin74.fa_assembly.RAST.CDS.1086_mRNA and bin74.fa_assembly.RAST.CDS.1086.
- ATP + CoA + Myristic acid => PPi + AMP + H+ + Myristoyl-CoA in the cytosol. acyl-coenzyme A ligase (EC 6.2.1.3), encoded by bin74.fa_assembly.RAST.CDS.2261_mRNA and bin74.fa_assembly.RAST.CDS.2261 and bin74.fa_assembly.RAST.CDS.1086_mRNA and bin74.fa_assembly.RAST.CDS.1086.

nucleoside and nucleotide degradation (archaea)
- Phosphate + AMP <=> Adenine + Ribose 1,5-bisphosphate in the cytosol. RXN-8800, encoded by bin74.fa_assembly.RAST.CDS.255_mRNA and bin74.fa_assembly.RAST.CDS.255.
- Ribose 1,5-bisphosphate <=> 2 H+ + D-Ribulose 1,5-bisphosphate in the cytosol. ribose 1,5-bisphosphate isomerase (EC 5.3.1.29), encoded by bin74.fa_assembly.RAST.CDS.1081.

Nucleotide Metabolism
- AMP + Triphosphate <=> ADP + PPi in the cytosol. adenylate kinase (Inorganic triphosphate), encoded by bin74.fa_assembly.RAST.CDS.1519 and bin74.fa_assembly.RAST.CDS.1519_mRNA.

beta-Alanine metabolism
- NADH + 2 H+ + beta-Alanine <=> H2O + NAD + 3-Aminopropanal in the cytosol. 3-aminopropanal:NAD+ oxidoreductase (EC 1.2.1.-, 1.2.1.3, 1.2.1.5, 1.2.1.19), encoded by bin74.fa_assembly.RAST.CDS.1419_mRNA and bin74.fa_assembly.RAST.CDS.1419.

Cofactor and Prosthetic Group Metabolism
- H2O2 + trdrd => 2 H2O + trdox in the cytosol. hydrogen peroxide reductase (thioredoxin) (EC 1.11.1.-), encoded by (bin74.fa_assembly.RAST.CDS.700_mRNA and bin74.fa_assembly.RAST.CDS.700) or (bin74.fa_assembly.RAST.CDS.990 and bin74.fa_assembly.RAST.CDS.990_mRNA).

Cofactor and Prosthetic Group Biosynthesis
- H2O + NAD + AIR <=> NADH + 2 Formate + 4 H+ + 4-Amino-5-phosphomethyl-2-methylpyrimidine in the cytosol. 4-amino-2-methyl-5-phosphomethylpyrimidine synthetase, encoded by bin74.fa_assembly.RAST.CDS.924 and bin74.fa_assembly.RAST.CDS.924_mRNA and bin74.fa_assembly.RAST.CDS.2930 and bin74.fa_assembly.RAST.CDS.2930_mRNA.
- S-Adenosyl-L-methionine + 2 H+ + Cobalt-precorrin 2 <=> S-Adenosyl-homocysteine + Cobalt-precorrin 3 in the cytosol. Cobalt-precorrin-2 C(20)-methyltransferase (EC 2.1.1.151), encoded by bin74.fa_assembly.RAST.CDS.1133_mRNA and bin74.fa_assembly.RAST.CDS.1133.

lactate biosynthesis (archaea)
- Glyceraldehyde3-phosphate => Phosphate + enolaldehyde in the cytosol. RXN-8075, encoded by bin74.fa_assembly.RAST.CDS.660 and bin74.fa_assembly.RAST.CDS.660_mRNA.
- H+ + L-Lactaldehyde + Oxidized-Factor-F420 <=> 2-Oxopropanal + Reduced-Factor-F420 in the cytosol. methylglyoxal reductase (F420-dependent) (EC 1.1.98.5, 1.1.1.-), encoded by bin74.fa_assembly.RAST.CDS.129 and bin74.fa_assembly.RAST.CDS.129_mRNA.

methanogenesis from trimethylamine
- H+ + (CH3)3N + MttC-Proteins <=> (CH3)2NH + Methylated-MttC-Proteins in the cytosol. trimethylamine-corrinoid protein Co-methyltransferase (EC 2.1.1.250), encoded by bin74.fa_assembly.RAST.CDS.1983 and bin74.fa_assembly.RAST.CDS.3675 and bin74.fa_assembly.RAST.CDS.3676 and bin74.fa_assembly.RAST.CDS.3309_mRNA and bin74.fa_assembly.RAST.CDS.3307 and bin74.fa_assembly.RAST.CDS.3677 and bin74.fa_assembly.RAST.CDS.3675_mRNA and bin74.fa_assembly.RAST.CDS.3308 and bin74.fa_assembly.RAST.CDS.3309.
- CoM + Methylated-MttC-Proteins <=> H+ + Methyl CoM + MttC-Proteins in the cytosol. RXN-8103 (EC 2.1.1.247), encoded by bin74.fa_assembly.RAST.CDS.3675 and bin74.fa_assembly.RAST.CDS.1814 and bin74.fa_assembly.RAST.CDS.3309_mRNA and bin74.fa_assembly.RAST.CDS.1814_mRNA and bin74.fa_assembly.RAST.CDS.3675_mRNA and bin74.fa_assembly.RAST.CDS.3309.

reductive acetyl coenzyme A pathway I (homoacetogenic bacteria)
- Acetyl-CoA + Corrinoid-Fe-S-proteins [c0] <=> CoA + CO + CH3-Co(III)FeSP in the cytosol. acetyl-CoA:corrinoid protein O-acetyltransferase (EC 2.3.1.169), encoded by bin74.fa_assembly.RAST.CDS.3454 and bin74.fa_assembly.RAST.CDS.3187_mRNA and bin74.fa_assembly.RAST.CDS.3454_mRNA and bin74.fa_assembly.RAST.CDS.3187.
- H2O + CO + 2 Oxidizedferredoxin <=> CO2 + 3 H+ + 2 Reducedferredoxin in the cytosol. [c0] (EC 1.2.7.4), encoded by (bin74.fa_assembly.RAST.CDS.3185 and bin74.fa_assembly.RAST.CDS.2754 and bin74.fa_assembly.RAST.CDS.3186 and bin74.fa_assembly.RAST.CDS.355 and bin74.fa_assembly.RAST.CDS.2753 and bin74.fa_assembly.RAST.CDS.356) or (bin74.fa_assembly.RAST.CDS.2223 and bin74.fa_assembly.RAST.CDS.2223_mRNA).

methanogenesis from H2 and CO2
- H2O + Formyl-methanofurans + 2 Oxidizedferredoxin <=> CO2 + H+ + Methanofurans + 2 Reducedferredoxin in the cytosol. [c0] (EC 1.2.7.12), encoded by bin74.fa_assembly.RAST.CDS.844 and bin74.fa_assembly.RAST.CDS.843 and bin74.fa_assembly.RAST.CDS.843_mRNA and bin74.fa_assembly.RAST.CDS.3479_mRNA and bin74.fa_assembly.RAST.CDS.222_mRNA and bin74.fa_assembly.RAST.CDS.2249_mRNA and bin74.fa_assembly.RAST.CDS.2246 and bin74.fa_assembly.RAST.CDS.3480 and bin74.fa_assembly.RAST.CDS.223 and bin74.fa_assembly.RAST.CDS.844_mRNA and bin74.fa_assembly.RAST.CDS.222 and bin74.fa_assembly.RAST.CDS.3480_mRNA and bin74.fa_assembly.RAST.CDS.2246_mRNA and bin74.fa_assembly.RAST.CDS.2247 and bin74.fa_assembly.RAST.CDS.847 and bin74.fa_assembly.RAST.CDS.845 and bin74.fa_assembly.RAST.CDS.847_mRNA and bin74.fa_assembly.RAST.CDS.2248 and bin74.fa_assembly.RAST.CDS.223_mRNA and bin74.fa_assembly.RAST.CDS.845_mRNA and bin74.fa_assembly.RAST.CDS.842_mRNA and bin74.fa_assembly.RAST.CDS.3479 and bin74.fa_assembly.RAST.CDS.2247_mRNA and bin74.fa_assembly.RAST.CDS.2248_mRNA and bin74.fa_assembly.RAST.CDS.2249 and bin74.fa_assembly.RAST.CDS.842.
- H+ + H4MPT + Formyl-methanofurans => 5-Formyl-H4MPT + Methanofurans in the cytosol. formylmethanofuran-tetrahydromethanopterin formyltransferase (EC 2.3.1.101), encoded by bin74.fa_assembly.RAST.CDS.2615_mRNA and bin74.fa_assembly.RAST.CDS.2615.

methanogenesis from acetate
- 1-[4-({(1R)-1-[(6S,7S)-2-amino-5,7-dimethyl-4-oxo-3,4,5,6,7,8-hexahydropteridin-6-yl]ethyl}amino)phenyl]-5-O-[5-O-({[(2S)-4-carboxylato-1-{[(1S)-1,3-dicarboxylatopropyl]amino}-1-oxobutan-2-yl]oxy}phosphinato)-alpha-DD-ribofuranosyl]-1-deoxy-D-ribitol + Corrinoid-Fe-S-proteins [c0] => tetrahydrosarcinapterin + CH3-Co(III)FeSP in the cytosol. 5-methyltetrahydrosarcinapterin:corrinoid/iron-sulfur protein Co-methyltransferase (EC 2.1.1.245), encoded by (bin74.fa_assembly.RAST.CDS.3451_mRNA and bin74.fa_assembly.RAST.CDS.3451) or (bin74.fa_assembly.RAST.CDS.3450_mRNA and bin74.fa_assembly.RAST.CDS.3450).

S-methyl-5'-thioadenosine degradation III
- H2O + H+ + 5-Methylthioadenosine <=> NH3 + 5'-Deoxy-5'-methylthioinosine in the cytosol. S-methyl-5'-thioadenosine amidohydrolase (EC 3.5.4.31), encoded by bin74.fa_assembly.RAST.CDS.2949.

methanogenesis from methanethiol
- MTTL + MtsB-Proteins <=> H2S + Methylated-MtsB-Proteins in the cytosol. RXN-8128 (EC 2.1.1.251), encoded by bin74.fa_assembly.RAST.CDS.1051 and bin74.fa_assembly.RAST.CDS.1052 and bin74.fa_assembly.RAST.CDS.1051_mRNA and bin74.fa_assembly.RAST.CDS.1052_mRNA.

factor 420 biosynthesis
- S-Adenosyl-L-methionine + L-Tyrosine + 4--1-D-Ribitylamino-5-aminouracil => L-Methionine + H+ + 5'-Deoxyadenosine + Iminoglycine + 1-({5-amino-5-[(4-hydroxyphenyl)methyl]-2,6-dioxo-1,2,5,6-tetrahydropyrimidin-4-yl}amino)-1-deoxy-D-ribitol in the cytosol. [c0] (EC 2.5.1.147), encoded by bin74.fa_assembly.RAST.CDS.195_mRNA and bin74.fa_assembly.RAST.CDS.194_mRNA and bin74.fa_assembly.RAST.CDS.196_mRNA and bin74.fa_assembly.RAST.CDS.195 and bin74.fa_assembly.RAST.CDS.194 and bin74.fa_assembly.RAST.CDS.196.
- S-Adenosyl-L-methionine + 1-({5-amino-5-[(4-hydroxyphenyl)methyl]-2,6-dioxo-1,2,5,6-tetrahydropyrimidin-4-yl}amino)-1-deoxy-D-ribitol => NH3 + L-Methionine + H+ + 5'-Deoxyadenosine + 7,8-didemethyl-8-hydroxy-5-deazariboflavin in the cytosol. [c0] (EC 4.3.1.32), encoded by bin74.fa_assembly.RAST.CDS.195_mRNA and bin74.fa_assembly.RAST.CDS.194_mRNA and bin74.fa_assembly.RAST.CDS.196_mRNA and bin74.fa_assembly.RAST.CDS.195 and bin74.fa_assembly.RAST.CDS.194 and bin74.fa_assembly.RAST.CDS.196.

methanogenesis from methanol
- H+ + Methanol + Co(I)FeSP => H2O + METHYL-MTAC in the cytosol. methanol-corrinoid protein Co-methyltransferase (EC 2.1.1.90), encoded by bin74.fa_assembly.RAST.CDS.2122_mRNA and bin74.fa_assembly.RAST.CDS.14_mRNA and bin74.fa_assembly.RAST.CDS.13_mRNA and bin74.fa_assembly.RAST.CDS.14 and bin74.fa_assembly.RAST.CDS.3608 and bin74.fa_assembly.RAST.CDS.3607_mRNA and bin74.fa_assembly.RAST.CDS.3608_mRNA and bin74.fa_assembly.RAST.CDS.2123 and bin74.fa_assembly.RAST.CDS.13 and bin74.fa_assembly.RAST.CDS.3607 and bin74.fa_assembly.RAST.CDS.2122 and bin74.fa_assembly.RAST.CDS.2123_mRNA.
- CoM + METHYL-MTAC <=> H+ + Methyl CoM + Co(I)FeSP in the cytosol. [methyl-Co(III) methanol-specific corrinoid protein]:coenzyme M methyltransferase (EC 2.1.1.246), encoded by bin74.fa_assembly.RAST.CDS.2122_mRNA and bin74.fa_assembly.RAST.CDS.13_mRNA and bin74.fa_assembly.RAST.CDS.3608 and bin74.fa_assembly.RAST.CDS.3_mRNA and bin74.fa_assembly.RAST.CDS.3608_mRNA and bin74.fa_assembly.RAST.CDS.2122 and bin74.fa_assembly.RAST.CDS.13 and bin74.fa_assembly.RAST.CDS.3 and bin74.fa_assembly.RAST.CDS.3387 and bin74.fa_assembly.RAST.CDS.3387_mRNA.

methanogenesis from dimethylamine
- H+ + (CH3)2NH + MtbC-Proteins <=> Methanamine + Methylated-MtbC-Proteins in the cytosol. dimethylamine-corrinoid protein Co-methyltransferase (EC 2.1.1.249), encoded by bin74.fa_assembly.RAST.CDS.3304_mRNA and bin74.fa_assembly.RAST.CDS.1982 and bin74.fa_assembly.RAST.CDS.3305 and bin74.fa_assembly.RAST.CDS.3306 and bin74.fa_assembly.RAST.CDS.3304 and bin74.fa_assembly.RAST.CDS.1982_mRNA.
- CoM + Methylated-MtbC-Proteins <=> H+ + Methyl CoM + MtbC-Proteins in the cytosol. RXN-8101 (EC 2.1.1.247), encoded by bin74.fa_assembly.RAST.CDS.3304_mRNA and bin74.fa_assembly.RAST.CDS.1814 and bin74.fa_assembly.RAST.CDS.1814_mRNA and bin74.fa_assembly.RAST.CDS.1982 and bin74.fa_assembly.RAST.CDS.3304 and bin74.fa_assembly.RAST.CDS.1982_mRNA.

methanogenesis from methylamine
- H+ + Methanamine + MtmC-Proteins => NH3 + Methylated-MtmC-Proteins in the cytosol. methylamine-corrinoid protein Co-methyltransferase (EC 2.1.1.248), encoded by bin74.fa_assembly.RAST.CDS.3250 and bin74.fa_assembly.RAST.CDS.3250_mRNA and bin74.fa_assembly.RAST.CDS.1816 and bin74.fa_assembly.RAST.CDS.1816_mRNA.
- CoM + Methylated-MtmC-Proteins <=> H+ + Methyl CoM + MtmC-Proteins in the cytosol. [methyl-Co(III) methylamine-specific corrinoid protein]:coenzyme M methyltransferase (EC 2.1.1.247), encoded by bin74.fa_assembly.RAST.CDS.3250_mRNA and bin74.fa_assembly.RAST.CDS.1816 and bin74.fa_assembly.RAST.CDS.1814 and bin74.fa_assembly.RAST.CDS.1816_mRNA and bin74.fa_assembly.RAST.CDS.1814_mRNA and bin74.fa_assembly.RAST.CDS.3250.

superpathway of branched chain amino acid biosynthesis
- NADP + (2R)-2,3-dihydroxy-3-methylbutanoate <=> NADPH + H+ + (2S)-2-hydroxy-2-methyl-3-oxobutanoate in the cytosol. (R)-2,3-Dihydroxy-3-methylbutanoate:NADP+ oxidoreductase (isomerizing) (EC 1.1.1.86), encoded by bin74.fa_assembly.RAST.CDS.2027_mRNA and bin74.fa_assembly.RAST.CDS.2027.

coenzyme B/coenzyme M regeneration I (methanophenazine-dependent)
- Methanophenazine [cytosol] + H2 [cytosol] + 2 H+ [cytosol] <=> Dihydromethanophenazine [cytosol] + 2 H+ [extracellular space]. hydrogen:2-(2,3-dihydropentaprenyloxy)phenazine oxidoreductase (EC 1.12.2.-, 1.12.98.3), encoded by bin74.fa_assembly.RAST.CDS.2870 and bin74.fa_assembly.RAST.CDS.3590 and bin74.fa_assembly.RAST.CDS.2871 and bin74.fa_assembly.RAST.CDS.3588_mRNA and bin74.fa_assembly.RAST.CDS.3650 and bin74.fa_assembly.RAST.CDS.2866 and bin74.fa_assembly.RAST.CDS.2869_mRNA and bin74.fa_assembly.RAST.CDS.3589 and bin74.fa_assembly.RAST.CDS.3589_mRNA and bin74.fa_assembly.RAST.CDS.2869 and bin74.fa_assembly.RAST.CDS.2866_mRNA and bin74.fa_assembly.RAST.CDS.3590_mRNA and bin74.fa_assembly.RAST.CDS.2870_mRNA and bin74.fa_assembly.RAST.CDS.3588 and bin74.fa_assembly.RAST.CDS.3650_mRNA and bin74.fa_assembly.RAST.CDS.2871_mRNA.
- H+ + Dihydromethanophenazine + Oxidized-Factor-F420 => Methanophenazine + Reduced-Factor-F420 in the cytosol. RXN-8106 (EC 1.5.98.3), encoded by bin74.fa_assembly.RAST.CDS.202_mRNA and bin74.fa_assembly.RAST.CDS.212 and bin74.fa_assembly.RAST.CDS.203_mRNA and bin74.fa_assembly.RAST.CDS.3419_mRNA and bin74.fa_assembly.RAST.CDS.210_mRNA and bin74.fa_assembly.RAST.CDS.211_mRNA and bin74.fa_assembly.RAST.CDS.208 and bin74.fa_assembly.RAST.CDS.205_mRNA and bin74.fa_assembly.RAST.CDS.207 and bin74.fa_assembly.RAST.CDS.212_mRNA and bin74.fa_assembly.RAST.CDS.209 and bin74.fa_assembly.RAST.CDS.206_mRNA and bin74.fa_assembly.RAST.CDS.203 and bin74.fa_assembly.RAST.CDS.210 and bin74.fa_assembly.RAST.CDS.201_mRNA and bin74.fa_assembly.RAST.CDS.213 and bin74.fa_assembly.RAST.CDS.206 and bin74.fa_assembly.RAST.CDS.204_mRNA and bin74.fa_assembly.RAST.CDS.204 and bin74.fa_assembly.RAST.CDS.209_mRNA and bin74.fa_assembly.RAST.CDS.205 and bin74.fa_assembly.RAST.CDS.202 and bin74.fa_assembly.RAST.CDS.208_mRNA and bin74.fa_assembly.RAST.CDS.207_mRNA and bin74.fa_assembly.RAST.CDS.213_mRNA and bin74.fa_assembly.RAST.CDS.201 and bin74.fa_assembly.RAST.CDS.3419 and bin74.fa_assembly.RAST.CDS.211.

bis(tungstenpterin) cofactor biosynthesis
- H2O [cytosol] + ATP [cytosol] + tungstate [extracellular space] => ADP [cytosol] + Phosphate [cytosol] + H+ [cytosol] + tungstate [cytosol]. tungstate transport via ABC system (periplasm) (EC 7.3.2.g), encoded by bin74.fa_assembly.RAST.CDS.849_mRNA and bin74.fa_assembly.RAST.CDS.849 and bin74.fa_assembly.RAST.CDS.851 and bin74.fa_assembly.RAST.CDS.850 and bin74.fa_assembly.RAST.CDS.828_mRNA and bin74.fa_assembly.RAST.CDS.829_mRNA and bin74.fa_assembly.RAST.CDS.851_mRNA and bin74.fa_assembly.RAST.CDS.850_mRNA and bin74.fa_assembly.RAST.CDS.828 and bin74.fa_assembly.RAST.CDS.829.

ATP biosynthesis
- ADP [cytosol] + Phosphate [cytosol] + 4 H+ [extracellular space] <=> H2O [cytosol] + ATP [cytosol] + 3 H+ [cytosol]. F(1)-ATPase (EC 7.1.2.2, 3.6.3.14), encoded by (bin74.fa_assembly.RAST.CDS.1247_mRNA and bin74.fa_assembly.RAST.CDS.1247) or (bin74.fa_assembly.RAST.CDS.1245_mRNA and bin74.fa_assembly.RAST.CDS.1245) or (bin74.fa_assembly.RAST.CDS.1243 and bin74.fa_assembly.RAST.CDS.1243_mRNA) or (bin74.fa_assembly.RAST.CDS.1244_mRNA and bin74.fa_assembly.RAST.CDS.1244) or (bin74.fa_assembly.RAST.CDS.1246_mRNA and bin74.fa_assembly.RAST.CDS.1246) or (bin74.fa_assembly.RAST.CDS.1249 and bin74.fa_assembly.RAST.CDS.1249_mRNA) or (bin74.fa_assembly.RAST.CDS.1248 and bin74.fa_assembly.RAST.CDS.1248_mRNA) or (bin74.fa_assembly.RAST.CDS.1250_mRNA and bin74.fa_assembly.RAST.CDS.1250) or (bin74.fa_assembly.RAST.CDS.1251_mRNA and bin74.fa_assembly.RAST.CDS.1251).

thiamine diphosphate biosynthesis I (E. coli)
- 2 H+ + 4-Amino-2-methyl-5-diphosphomethylpyrimidine + (2R,5Z)-4-methyl-5-[2-(phosphonatooxy)ethylidene]-2,5-dihydro-1,3-thiazole-2-carboxylate => CO2 + PPi + Thiamine phosphate in the cytosol. thiamin phosphate synthase (EC 2.5.1.3), encoded by bin74.fa_assembly.RAST.CDS.3765_mRNA and bin74.fa_assembly.RAST.CDS.3765.

bis(guanylyl molybdenum cofactor) biosynthesis
- H+ + Molybdopterin + Mo-molybdopterin <=> H2O + bis(molybdenum cofactor) in the cytosol. [c0], encoded by bin74.fa_assembly.RAST.CDS.622_mRNA and bin74.fa_assembly.RAST.CDS.622.
- 2 GTP + bis(molybdenum cofactor) <=> 2 PPi + bis(guanylyl molybdopterin) cofactor in the cytosol. [c0] (EC 2.7.7.77), encoded by bin74.fa_assembly.RAST.CDS.622_mRNA and bin74.fa_assembly.RAST.CDS.622.

6-hydroxymethyl-dihydropterin diphosphate biosynthesis II (Methanocaldococcus)
- H2O + GTP => PPi + Formate + 2 H+ + (4R)-4-[(S)-(2-amino-4-oxo-3,4,7,8-tetrahydropteridin-6-yl)(hydroxy)methyl]-1,3,2-dioxaphospholan-2-olate 2-oxide in the cytosol. GTP cyclohydrolase IV (EC 3.5.4.39), encoded by bin74.fa_assembly.RAST.CDS.3633_mRNA and bin74.fa_assembly.RAST.CDS.3633.

prenylated FMNH2 biosynthesis
- FMNH2 + DMAP <=> Phosphate + 3,3,4,5-tetramethyl-7-[(2S,3S,4R)-2,3,4-trihydroxy-5-(phosphonatooxy)pentyl]-2,3-dihydro-1H,7H-naphtho[1,8-fg]pteridine-9,11(8H,10H)-dione in the cytosol. [c0] (EC 2.5.1.129), encoded by bin74.fa_assembly.RAST.CDS.1851_mRNA and bin74.fa_assembly.RAST.CDS.1851.

biotin biosynthesis II
- L-Lysine + 8-Amino-7-oxononanoate <=> 7-8-Diaminononanoate + Allysine in the cytosol. L-lysine:8-amino-7-oxononanoate aminotransferase (EC 2.6.1.105), encoded by bin74.fa_assembly.RAST.CDS.1418_mRNA and bin74.fa_assembly.RAST.CDS.1418.

guanylyl molybdenum cofactor biosynthesis
- GTP + Mo-molybdopterin <=> PPi + MGD in the cytosol. MobA (EC 2.7.7.77), encoded by bin74.fa_assembly.RAST.CDS.622_mRNA and bin74.fa_assembly.RAST.CDS.622.

Entner-Doudoroff pathway III (semi-phosphorylative)
- H2O + NAD + Glyceraldehyde3-phosphate => NADH + 2 H+ + 3-Phosphoglycerate in the cytosol. RXN-3443 (EC 1.2.1.3), encoded by bin74.fa_assembly.RAST.CDS.1419_mRNA and bin74.fa_assembly.RAST.CDS.1419.

coenzyme M biosynthesis II
- Sulfite + phosphoserine => Phosphate + L-Cysteate in the cytosol. sulfite:O-phospho-L-serine sulfotransferase (phosphate-hydrolysing, L-cysteate-forming) (EC 2.5.1.76), encoded by bin74.fa_assembly.RAST.CDS.341 and bin74.fa_assembly.RAST.CDS.341_mRNA.

thioredoxin pathway
- NADP + Red-Thioredoxin <=> NADPH + H+ + Ox-Thioredoxin in the cytosol. NADPH-thioredoxin reductase (EC 1.8.1.9), encoded by bin74.fa_assembly.RAST.CDS.748_mRNA and bin74.fa_assembly.RAST.CDS.748.

thiazole biosynthesis I (facultative anaerobic bacteria)
- C15812 + Adenylated-ThiS-Proteins + 2 Reducedferredoxin => AMP + Sulfur-Carrier-Proteins-ThiI + C-terminal Gly-NH-CH(2)-C(O)SH residue + 2 Oxidizedferredoxin in the cytosol. [c0], encoded by bin74.fa_assembly.RAST.CDS.168 and bin74.fa_assembly.RAST.CDS.168_mRNA.

glycogen degradation I
- Phosphate + Maltotetraose <=> Glucose-1-phosphate + Amylotriose in the cytosol. maltodextrin phosphorylase (EC 2.4.1.1), encoded by bin74.fa_assembly.RAST.CDS.898 and bin74.fa_assembly.RAST.CDS.898_mRNA.

thiazole component of thiamine diphosphate biosynthesis I
- L-Cysteine + Sulfur-Carrier-Proteins-ThiI => L-Alanine + C15812 in the cytosol. cysteine:[ThiI sulfur-carrier protein]-L-cysteine sulfurtransferase desulfurase, encoded by bin74.fa_assembly.RAST.CDS.373_mRNA and bin74.fa_assembly.RAST.CDS.3168 and bin74.fa_assembly.RAST.CDS.373.

archaetidylinositol biosynthesis
- Inositol 3-phosphate + 5'-O-[({[(2S)-2,3-bis{[(3R,7R,11R)-3,7,11,15-tetramethylhexadecyl]oxy}propoxy]phosphinato}oxy)phosphinato]cytidine => CMP + H+ + (2S)-2,3-bis{[(3R,7R,11R)-3,7,11,15-tetramethylhexadecyl]oxy}propyl (1S,2R,3S,4S,5R,6R)-2,3,4,6-tetrahydroxy-5-(phosphonatooxy)cyclohexyl phosphate in the cytosol. [c0] (EC 2.7.8.39), encoded by bin74.fa_assembly.RAST.CDS.1979.
- H2O + (2S)-2,3-bis{[(3R,7R,11R)-3,7,11,15-tetramethylhexadecyl]oxy}propyl (1S,2R,3S,4S,5R,6R)-2,3,4,6-tetrahydroxy-5-(phosphonatooxy)cyclohexyl phosphate => Phosphate + 2,3-O-diphytanyl-sn-glycero-1-phospho-myo-inositol in the cytosol. [c0], encoded by bin74.fa_assembly.RAST.CDS.1979.

L-pyrrolysine biosynthesis
- ATP + L-Lysine + (2R,3R)-2,5-diammonio-3-methylpentanoate => ADP + Phosphate + H+ + (2R,3R)-3-Methylornithinyl-N6-lysine in the cytosol. (2R,3R)-3-methylornithyl-N6-lysine synthase, encoded by bin74.fa_assembly.RAST.CDS.1810_mRNA and bin74.fa_assembly.RAST.CDS.1810.

Tryptophan metabolism
- 2-Amino-3-carboxymuconate semialdehyde => H2O + Quinolinate in the cytosol. rxn02989, no gene assigned.

Nucleotide Salvage Pathway
- H2O + ATP + H+ => NH3 + ITP in the cytosol. ATP aminohydrolase (EC 3.5.4.18), no gene assigned.

aminopropanol phosphate biosynthesis II
- H+ + L-2-Amino-acetoacetate => CO2 + Aminoacetone in the cytosol. L-2-amino-3-oxobutanoate decarboxylation (spontaneous), no gene assigned.

Transport, Vacuolar
- CO2 [extracellular space] <=> CO2 [cytosol]. CO2 transporter via diffusion, no gene assigned.

L-lysine degradation VII
- H2O2 + 2-Oxo-6-aminocaproate => H2O + CO2 + 5-Aminopentanoate in the cytosol. RXN-8243, no gene assigned.

coenzyme M biosynthesis I
- L-Cysteine + Sulfoacetaldehyde => 2-(sulfomethyl)thiazolidine-4-carboxylic acid + H2O in the cytosol. sulfomethyl thiazolidine synthase, no gene assigned.
- sulfoethylcysteine + H2O => NH3 + Pyruvate + CoM in the cytosol. coenzyme M synthase, no gene assigned.

Transport, Mitochondrial
- CoA [extracellular space] => CoA [cytosol]. CoA transporter, no gene assigned.

Threonine and Lysine Metabolism
- NADPH + NH3 + 2 H+ + tetrahydrodipicolinate => NADP + meso-2,6-Diaminopimelate in the cytosol. diaminopimelate dehydrogenase, no gene assigned.

gluconeogenesis III
- H2O + D-glucose-6-phosphate => Phosphate + D-Glucose in the cytosol. D-Glucose-6-phosphate phosphohydrolase (EC 3.1.3.9, 3.1.3.58), no gene assigned.

Coenzyme M Biosynthesis
- NADH + H+ + 2-(sulfomethyl)thiazolidine-4-carboxylic acid => NAD + sulfoethylcysteine in the cytosol. sulfoethylcysteine synthase, no gene assigned.

Glutamate metabolism
- UTP + N-Acetyl-D-glucosamine1-phosphate => PPi + UDP-N-acetyl-D-galactosamine in the cytosol. UDP-N-acetylglucosamine pyrophosphorylase, no gene assigned.

Coenzyme B Biosynthesis
- 3 H+ + H2S + 7-oxoheptanoic acid => H2O + 7-mercaptoheptanoic acid in the cytosol. R225-RXN, no gene assigned.